One subsystem of Os_PlantSeed_SEED_model (rtsantos3/RiceMM), a genome-scale metabolic model of Oryza sativa Japonica Group: 17 reactions and 19 genes.
The model file names no subsystems; reactions are grouped by the subsystem or pathway that their identifiers have in BiGG, VMH, KEGG or MetaCyc, so a group may be only a fragment of its pathway.

1. ATP:D-ribose-5-phosphate pyrophosphotransferase, EC 2.7.6.1
   ATP + ribose-5-phosphate → AMP + H+ + PRPP  (cytosol)
   Genes: LOC_Os02g48390

2. D-Ribose-5-phosphate ketol-isomerase, EC 5.3.1.6
   ribose-5-phosphate ⇌ D-Ribulose5-phosphate  (cytosol)
   Genes: unknown gene

3. D-Ribose-5-phosphate ketol-isomerase, EC 5.3.1.6
   ribose-5-phosphate ⇌ D-Ribulose5-phosphate  (nucleus)
   Genes: unknown gene

4. 6-Phospho-D-gluconate:NADP+ 2-oxidoreductase (decarboxylating), EC 1.1.1.351, 1.1.1.44
   NADP + 6-Phospho-D-gluconate → NADPH + CO2 + D-Ribulose5-phosphate  (matrix)
   Genes: unknown gene

5. Sedoheptulose-7-phosphate:D-glyceraldehyde-3-phosphate, EC 2.2.1.1
   Glyceraldehyde3-phosphate + Sedoheptulose7-phosphate ⇌ ribose-5-phosphate + D-Xylulose5-phosphate  (stroma)
   Genes: LOC_Os04g19740 or LOC_Os06g04270

6. ATP:D-ribose-5-phosphate pyrophosphotransferase, EC 2.7.6.1
   ATP + ribose-5-phosphate → AMP + H+ + PRPP  (stroma)
   Genes: LOC_Os01g52530 or LOC_Os06g41360

7. D-Ribose-5-phosphate ketol-isomerase, EC 5.3.1.6
   ribose-5-phosphate ⇌ D-Ribulose5-phosphate  (stroma)
   Genes: LOC_Os07g08030

8. D-Ribulose-5-phosphate 3-epimerase, EC 5.1.3.1
   D-Ribulose5-phosphate ⇌ D-Xylulose5-phosphate  (stroma)
   Genes: LOC_Os09g32810

9. D-Fructose 6-phosphate:D-glyceraldehyde-3-phosphate glycolaldehyde transferase, EC 2.2.1.1
   Glyceraldehyde3-phosphate + 6-O-phosphonato-beta-D-fructofuranose ⇌ D-Xylulose5-phosphate + D-Erythrose4-phosphate  (stroma)
   Genes: LOC_Os04g19740 or LOC_Os06g04270

10. TRANSALDOL-RXN, EC 2.2.1.2
   Glyceraldehyde3-phosphate + Sedoheptulose7-phosphate ⇌ D-Erythrose4-phosphate + 6-O-phosphonato-beta-D-fructofuranose  (stroma)
   Genes: LOC_Os01g70170 or LOC_Os08g05830

11. ATP:D-Gluconate 6-phosphotransferase, EC 2.7.1.12
   ATP + GLCN → ADP + H+ + 6-Phospho-D-gluconate  (cytosol)
   Genes: unknown gene

12. 6-Phospho-D-gluconate:NADP+ 2-oxidoreductase (decarboxylating), EC 1.1.1.351, 1.1.1.44
   NADP + 6-Phospho-D-gluconate → NADPH + CO2 + D-Ribulose5-phosphate  (cytosol)
   Genes: LOC_Os06g02144

13. 6-Phospho-D-glucono-1,5-lactone lactonohydrolase, EC 3.1.1.31
   H2O + 6-phospho-D-glucono-1-5-lactone ⇌ H+ + 6-Phospho-D-gluconate  (cytosol)
   Genes: LOC_Os03g30300 or LOC_Os07g41280

14. beta-D-Glucose-6-phosphate:NADP+ 1-oxoreductase, EC 1.1.1.49
   NADP + beta-D-Glucose 6-phosphate ⇌ NADPH + H+ + 6-phospho-D-glucono-1-5-lactone  (cytosol)
   Genes: LOC_Os02g38840 or LOC_Os03g20300

15. beta-D-Glucose-6-phosphate:NADP+ 1-oxoreductase, EC 1.1.1.49
   NADP + beta-D-Glucose 6-phosphate ⇌ NADPH + H+ + 6-phospho-D-glucono-1-5-lactone  (stroma)
   Genes: LOC_Os03g29950 or LOC_Os07g22350

16. 6-Phospho-D-glucono-1,5-lactone lactonohydrolase, EC 3.1.1.31
   H2O + 6-phospho-D-glucono-1-5-lactone ⇌ H+ + 6-Phospho-D-gluconate  (stroma)
   Genes: LOC_Os08g43370 or LOC_Os09g35970

17. 6-Phospho-D-gluconate:NADP+ 2-oxidoreductase (decarboxylating), EC 1.1.1.351, 1.1.1.44
   NADP + 6-Phospho-D-gluconate → NADPH + CO2 + D-Ribulose5-phosphate  (stroma)
   Genes: LOC_Os11g29400

Subsystem: Pentose phosphate pathway